Purine metabolism in Bacillus cereus (strain ATCC 10987)
Subsystem of Path2Models BMID000000141421, a genome-scale metabolic model of Bacillus cereus (strain ATCC 10987). It holds 86 reactions and 71 genes.
The model assigns no subsystems; reactions are grouped by the KEGG pathway of their KEGG reaction, so a group may be only a fragment of its pathway. Arrows are two-way because the pipeline did not curate directions.

- pyruvate + ATP <=> H(+) + ADP + phosphoenolpyruvate in the intracellular. ATP:pyruvate 2-O-phosphotransferase (EC 2.7.1.40), encoded by BCE_3352 or BCE_4729 or BCE_1642 or BCE_3137. KEGG R00200.
- H(+) + pyruvate + GTP <=> H(+) + GDP(2-) + phosphoenolpyruvate in the intracellular. GTP:pyruvate 2-O-phosphotransferase (EC 2.7.1.40), encoded by BCE_3352 or BCE_4729 or BCE_1642. KEGG R00430.
- thioredoxin + GDP(2-) <=> thioredoxin disulfide + H2O + dGDP in the intracellular. 2'-Deoxyguanosine 5'-diphosphate:oxidized-thioredoxin 2'-oxidoreductase (EC 1.17.4.1), encoded by BCE_1470 or BCE_1471. KEGG R02019.
- dGDP + ADP <=> ATP + dGMP(2-) in the intracellular. ATP:dGMP phosphotransferase (EC 2.7.4.12, 2.7.4.8), encoded by BCE_3914. KEGG R02090.
- H2O + dGMP(2-) <=> 2'-deoxyguanosine + phosphate in the intracellular. 2'-Deoxyguanosine 5'-monophosphate phosphohydrolase (EC 3.1.3.2, 3.1.3.31, 3.1.3.5, 3.1.3.6, 3.6.1.11), encoded by BCE_3157 or BCE_4169 or BCE_5113 or BCE_0015. KEGG R01968.
- guanine + 2-deoxy-alpha-D-ribose 1-phosphate(2-) <=> 2'-deoxyguanosine + phosphate in the intracellular. Deoxyguanosine:orthophosphate ribosyltransferase (EC 2.4.2.1, 2.4.2.4), encoded by BCE_1588 or BCE_4155. KEGG R01969.
- H(+) + dGMP(2-) + ADP <=> ATP + 2'-deoxyguanosine in the intracellular. ATP:deoxyguanosine 5'-phosphotransferase (EC 2.7.1.113, 2.7.1.74), encoded by BCE_0016 or BCE_0015 or BCE_3157 or BCE_4169 or BCE_5113. KEGG R01967.
- H2O + dGTP(3-) <=> H(+) + diphosphate(3-) + dGMP(2-) in the intracellular. 2'-Deoxyguanosine 5'-triphosphate diphosphohydrolase (EC 3.5.4.25, 3.6.1.-, 3.6.1.19, 3.6.1.23, 3.6.1.55, 3.6.1.56), encoded by BCE_4585. KEGG R01855.
- H2O + L-glutamine zwitterion + 5-phosphoribosyl diphosphate <=> diphosphate(3-) + 5-phosphonato-D-ribosylaminium(1-) + L-glutamate in the intracellular. 5-phosphoribosylamine:diphosphate phospho-alpha-D-ribosyltransferase (glutamate-amidating) (EC 2.4.2.14), encoded by BCE_0324. KEGG R01072.
- H2O + 5'-xanthylate(2-) + ATP + L-glutamine zwitterion <=> 2 H(+) + diphosphate(3-) + GMP(3-) + AMP + L-glutamate in the intracellular. Xanthosine-5'-phosphate:L-glutamine amido-ligase (AMP-forming) (EC 6.3.4.1, 6.3.5.2), encoded by BCE_0291. KEGG R01231.
- H2O + ATP + L-glutamine zwitterion + N(2)-formyl-N(1)-(5-phospho-D-ribosyl)glycinamide(2-) <=> H(+) + 2-(Formamido)-N1-(5-prime-phosphoribosyl)acetamidine + ADP + L-glutamate + phosphate in the intracellular. 5'-Phosphoribosylformylglycinamide:L-glutamine amido-ligase (ADP-forming) (EC 6.3.5.3), encoded by BCE_0321 or BCE_0322 or BCE_0323. KEGG R04463.
- H(+) + ATP + 2-(Formamido)-N1-(5-prime-phosphoribosyl)acetamidine <=> H(+) + 5-amino-1-(5-phosphonato-D-ribosyl)imidazol-3-ium + ADP + phosphate in the intracellular. 2-(Formamido)-N1-(5-phosphoribosyl)acetamidine cyclo-ligase (ADP-forming) (EC 6.3.3.1), encoded by BCE_0325. KEGG R04208.
- 2 H(+) + 5-carboxylatoamino-1-(5-O-phosphonato-D-ribosyl)imidazole(3-) + ADP + phosphate <=> ATP + 5-amino-1-(5-phosphonato-D-ribosyl)imidazol-3-ium + bicarbonate in the intracellular. 5-amino-1-(5-phospho-D-ribosyl)imidazole:carbon-dioxide ligase (ADP-forming) (EC 6.3.4.18), encoded by BCE_0318. KEGG R07404.
- 2 H(+) + GMP(3-) + NADPH <=> IMP(2-) + NH4(+) + NADP(+) in the intracellular. inosine-5'-phosphate:NADP+ oxidoreductase (aminating) (EC 1.6.6.8, 1.7.1.7), encoded by BCE_5594. KEGG R01134.
- H(+) + IMP(2-) + L-aspartate(1-) + GTP <=> 2 H(+) + GDP(2-) + N(6)-(1,2-dicarboxylatoethyl)-AMP(4-) + phosphate in the intracellular. IMP:L-aspartate ligase (GDP-forming) (EC 6.3.4.4), encoded by BCE_5617. KEGG R01135.
- AMP + fumarate(2-) <=> N(6)-(1,2-dicarboxylatoethyl)-AMP(4-) in the intracellular. N6-(1,2-dicarboxyethyl)AMP AMP-lyase (fumarate-forming) (EC 4.3.2.2), encoded by BCE_0319. KEGG R01083.
- H(+) + GMP(3-) + ATP <=> GDP(2-) + ADP in the intracellular. ATP:GMP phosphotransferase (EC 2.7.4.8), encoded by BCE_3914. KEGG R00332.
- A 3'-phosphopolynucleotide + phosphate <=> GDP(2-) + A 3'-phosphopolynucleotide in the intracellular. polyribonucleotide:phosphate guanylyltransferase (EC 2.7.7.8), encoded by BCE_3845. KEGG R00439.
- A 3'-phosphopolynucleotide + phosphate <=> A 3'-phosphopolynucleotide + ADP in the intracellular. polyribonucleotide:phosphate adenylyltransferase (EC 2.7.7.8), encoded by BCE_3845. KEGG R00437.
- ATP + A 3'-phosphopolynucleotide <=> diphosphate(3-) + A 3'-phosphopolynucleotide in the intracellular. ATP:polynucleotide adenylyltransferase (EC 2.7.7.19, 2.7.7.48, 2.7.7.6), encoded by BCE_0102 or BCE_0103 or BCE_0137 or BCE_5470. KEGG R00435.
- A 3'-phosphopolynucleotide + GTP <=> diphosphate(3-) + A 3'-phosphopolynucleotide in the intracellular. GTP:RNA guanylyltransferase (DNA-directed) (EC 2.7.7.48, 2.7.7.6), encoded by BCE_0102 or BCE_0103 or BCE_0137 or BCE_5470. KEGG R00441.
- diphosphate(3-) + DNA <=> dATP + DNA in the intracellular. Deoxyadenosine 5'-triphosphate:DNA deoxynucleotidyltransferase (DNA-directed) (EC 2.7.7.7), encoded by BCE_0002 or BCE_0020 or BCE_0029 or BCE_2720 or BCE_3631 or BCE_3856 or BCE_3859 or BCE_4404 or BCE_4718 or BCE_4735 or BCE_A0091. KEGG R00375.
- thioredoxin + ATP <=> thioredoxin disulfide + H2O + dATP in the intracellular. 2'-Deoxyadenosine 5'-triphosphate:oxydized-thioredoxin 2'-oxidoreductase (EC 1.17.4.2), encoded by BCE_3622. KEGG R02014.
- ATP + dADP <=> dATP + ADP in the intracellular. ATP:dADP phosphotransferase (EC 2.7.4.6), encoded by BCE_1642 or BCE_3352 or BCE_4729. KEGG R01137.
- pyruvate + dATP <=> H(+) + dADP + phosphoenolpyruvate in the intracellular. dATP:pyruvate 2-O-phosphotransferase (EC 2.7.1.40), encoded by BCE_3352 or BCE_4729 or BCE_1642. KEGG R01138.
- thioredoxin + ADP <=> thioredoxin disulfide + H2O + dADP in the intracellular. 2'-Deoxyadenosine 5'-diphosphate:oxidized-thioredoxin 2'-oxidoreductase (EC 1.17.4.1), encoded by BCE_1470 or BCE_1471. KEGG R02017.
- dADP + ADP <=> ATP + dAMP in the intracellular. ATP:dAMP phosphotransferase (EC 2.7.4.11, 2.7.4.3), encoded by BCE_0131. KEGG R01547.
- H2O + dAMP <=> 2'-deoxyadenosine + phosphate in the intracellular. 2'-Deoxyadenosine 5'-monophosphate phosphohydrolase (EC 3.1.3.5), encoded by BCE_3157 or BCE_4169 or BCE_5113 or BCE_0015. KEGG R02088.
- H(+) + dAMP + ADP <=> ATP + 2'-deoxyadenosine in the intracellular. ATP:deoxyadenosine 5'-phosphotransferase (EC 2.7.1.74, 2.7.1.76), encoded by BCE_0015 or BCE_3157 or BCE_4169 or BCE_5113. KEGG R02089.
- adenine + 2-deoxy-alpha-D-ribose 1-phosphate(2-) <=> 2'-deoxyadenosine + phosphate in the intracellular. Deoxyadenosine:orthophosphate ribosyltransferase (EC 2.4.2.1, 2.4.2.4), encoded by BCE_1588 or BCE_4155. KEGG R02557.
- thioredoxin + GTP <=> thioredoxin disulfide + H2O + dGTP(3-) in the intracellular. 2'-Deoxyguanosine 5'-triphosphate:oxydized-thioredoxin 2'-oxidoreductase (EC 1.17.4.2), encoded by BCE_3622. KEGG R02020.
- H(+) + ATP + dGDP <=> dGTP(3-) + ADP in the intracellular. ATP:dGDP phosphotransferase (EC 2.7.4.6), encoded by BCE_1642 or BCE_3352 or BCE_4729. KEGG R01857.
- diphosphate(3-) + DNA <=> dGTP(3-) + DNA in the intracellular. Deoxyguanosine 5'-triphosphate:DNA deoxynucleotidyltransferase (DNA-directed) (EC 2.7.7.7), encoded by BCE_0002 or BCE_0020 or BCE_0029 or BCE_2720 or BCE_3631 or BCE_3856 or BCE_3859 or BCE_4404 or BCE_4718 or BCE_4735 or BCE_A0091. KEGG R00376.
- pyruvate + dGTP(3-) <=> H(+) + dGDP + phosphoenolpyruvate in the intracellular. dGTP:pyruvate 2-O-phosphotransferase (EC 2.7.1.40), encoded by BCE_3352 or BCE_4729 or BCE_1642. KEGG R01858.
- adenine + 5-phosphoribosyl diphosphate <=> diphosphate(3-) + AMP in the intracellular. AMP:diphosphate phospho-D-ribosyltransferase (EC 2.4.2.7, 2.4.2.8), encoded by BCE_4492. KEGG R00190.
- 2 H(+) + diphosphate(3-) + GMP(3-) + AMP <=> NH4(+) + 5'-xanthylate(2-) + ATP in the intracellular. Xanthosine-5'-phosphate:ammonia ligase (AMP-forming) (EC 6.3.4.1, 6.3.5.2), encoded by BCE_0291. KEGG R01230.
- 2 H(+) + urea + H2O <=> CO(2) + 2 NH4(+) in the intracellular. Urea amidohydrolase (EC 3.5.1.5), encoded by BCE_3662 or BCE_3663 or BCE_3664. KEGG R00131.
- 2 H(+) + carbamoyl phosphate(2-) + ADP <=> CO(2) + NH4(+) + ATP in the intracellular. ATP:carbamate phosphotransferase (EC 2.7.2.2), encoded by BCE_0475. KEGG R00150.
- H(+) + NADH(2-) + 5'-xanthylate(2-) <=> IMP(2-) + H2O + NAD(+) in the intracellular. IMP:NAD+ oxidoreductase (EC 1.1.1.205), encoded by BCE_0009. KEGG R01130.
- inosine + phosphate <=> IMP(2-) + H2O in the intracellular. Inosine 5'-monophosphate phosphohydrolase (EC 3.1.3.1, 3.1.3.31, 3.1.3.5), encoded by BCE_3157 or BCE_4169 or BCE_5113. KEGG R01126.
- hypoxanthine + 5-phosphoribosyl diphosphate <=> diphosphate(3-) + IMP(2-) in the intracellular. IMP:diphosphate phospho-D-ribosyltransferase (EC 2.4.2.8), encoded by BCE_0062 or BCE_4975. KEGG R01132.
- H2O + ITP(3-) <=> H(+) + diphosphate(3-) + IMP(2-) in the intracellular. Inosine 5'-triphosphate pyrophosphohydrolase (EC 3.6.1.-, 3.6.1.19, 3.6.1.8), encoded by BCE_4585. KEGG R00720.
- IMP(2-) + H2O <=> 5-formamido-1-(5-phospho-D-ribosyl)imidazole-4-carboxamide(2-) in the intracellular. IMP 1,2-hydrolase (decyclizing) (EC 2.1.2.3, 3.5.4.10), encoded by BCE_0327. KEGG R01127.
- 10-formyltetrahydrofolate(2-) + 5-amino-1-(5-phospho-D-ribosyl)imidazole-4-carboxamide(2-) <=> 5-formamido-1-(5-phospho-D-ribosyl)imidazole-4-carboxamide(2-) + (6S)-5,6,7,8-tetrahydrofolate in the intracellular. 10-Formyltetrahydrofolate:5'-phosphoribosyl-5-amino-4-imidazolecarboxamide formyltransferase (EC 2.1.2.3), encoded by BCE_0327 or BCE_0326 or BCE_2187. KEGG R04560.
- ATP + 5-amino-1-(5-phospho-D-ribosyl)imidazole-4-carboxamide(2-) + formate <=> 5-formamido-1-(5-phospho-D-ribosyl)imidazole-4-carboxamide(2-) + ADP + phosphate in the intracellular. 5-formaminoimidazole-4-carboxamide-1-beta-D-ribofuranosyl 5'-monophosphate synthetase (EC 6.3.4.-), encoded by BCE_0327. KEGG R06975.
- H(+) + N(2)-formyl-N(1)-(5-phospho-D-ribosyl)glycinamide(2-) + (6S)-5,6,7,8-tetrahydrofolate <=> 10-formyltetrahydrofolate(2-) + N(1)-(5-phospho-D-ribosyl)glycinamide(1-) in the intracellular. 10-Formyltetrahydrofolate:5'-phosphoribosylglycinamide formyltransferase (EC 2.1.2.2), encoded by BCE_0326 or BCE_0327 or BCE_2187. KEGG R04325.
- H(+) + N(1)-(5-phospho-D-ribosyl)glycinamide(1-) + ADP + phosphate <=> glycine + ATP + 5-phosphonato-D-ribosylaminium(1-) in the intracellular. 5-Phospho-D-ribosylamine:glycine ligase (ADP-forming) (EC 6.3.4.13), encoded by BCE_0328. KEGG R04144.
- hypoxanthine + D-ribose 5-phosphate <=> IMP(2-) + H2O in the intracellular. 5'-Inosinate phosphoribohydrolase (EC 3.2.2.12), encoded by BCE_0062 or BCE_4975. KEGG R01128.
- 9H-xanthine + 5-phosphoribosyl diphosphate <=> diphosphate(3-) + 5'-xanthylate(2-) in the intracellular. XMP:pyrophosphate phosphoribosyltransferase (EC 2.4.2.22, 2.4.2.8), encoded by BCE_0062 or BCE_4975 or BCE_1697. KEGG R02142.
- guanine + 5-phosphoribosyl diphosphate <=> diphosphate(3-) + GMP(3-) in the intracellular. GMP:diphosphate 5-phospho-alpha-D-ribosyltransferase (EC 2.4.2.22, 2.4.2.7, 2.4.2.8), encoded by BCE_0062 or BCE_4975 or BCE_1697 or BCE_4492. KEGG R01229.
- guanosine + phosphate <=> GMP(3-) + H2O in the intracellular. Guanosine 5'-monophosphate phosphohydrolase (EC 3.1.3.1, 3.1.3.2, 3.1.3.25, 3.1.3.31, 3.1.3.5, 3.1.3.6, 3.6.1.11), encoded by BCE_3157 or BCE_4169 or BCE_5113. KEGG R01227.
- H2O + GTP <=> H(+) + diphosphate(3-) + GMP(3-) in the intracellular. GTP diphosphohydrolase (diphosphate-forming) (EC 3.5.4.25, 3.6.1.19, 3.6.1.55, 3.6.1.8, 3.6.1.9), encoded by BCE_4585. KEGG R00426.
- H(+) + ATP + sulfate <=> diphosphate(3-) + adenosine 5'-phosphosulfate in the intracellular. ATP:sulfate adenylyltransferase (EC 2.7.7.4), encoded by BCE_1545. KEGG R00529.
- H(+) + 3'-phosphoadenosine-5'-phosphosulfate + ADP <=> adenosine 5'-phosphosulfate + ATP in the intracellular. ATP:adenylylsulfate 3'-phosphotransferase (EC 2.7.1.25), encoded by BCE_1546. KEGG R00509.
- H(+) + diphosphate(3-) + 5'-xanthylate(2-) <=> XTP(3-) + H2O in the intracellular. XTP pyrophosphohydrolase (EC 3.6.1.-, 3.6.1.19), encoded by BCE_4585. KEGG R02720.
- dITP + H2O <=> H(+) + diphosphate(3-) + dIMP in the intracellular. 2'-Deoxyinosine-5'-triphosphate pyrophosphohydrolase (EC 3.6.1.-, 3.6.1.19), encoded by BCE_4585. KEGG R03531.
- 5-phosphoribosyl diphosphate + 5-amino-4-imidazolecarboxyamide <=> diphosphate(3-) + 5-amino-1-(5-phospho-D-ribosyl)imidazole-4-carboxamide(2-) in the intracellular. 1-(5'-Phosphoribosyl)-5-amino-4-imidazolecarboxamide:pyrophosphate phosphoribosyltransferase (EC 2.4.2.7), encoded by BCE_4492. KEGG R04378.
- (2S)-2-[5-amino-1-(5-O-phosphonato-beta-D-ribosyl)imidazole-4-carboxamido]succinate <=> 5-amino-1-(5-phospho-D-ribosyl)imidazole-4-carboxamide(2-) + fumarate(2-) in the intracellular. 1-(5'-Phosphoribosyl)-5-amino-4-(N-succinocarboxamide)-imidazole AMP-lyase (EC 4.3.2.2), encoded by BCE_0319. KEGG R04559.
- H2O + 5'-xanthylate(2-) <=> xanthosine + phosphate in the intracellular. Xanthosine 5'-phosphate phosphohydrolase (EC 3.1.3.5), encoded by BCE_3157 or BCE_4169 or BCE_5113. KEGG R02719.
- 9H-xanthine + alpha-D-ribose 1-phosphate(2-) <=> xanthosine + phosphate in the intracellular. Xanthosine:orthophosphate ribosyltransferase (EC 2.4.2.-, 2.4.2.1), encoded by BCE_1588 or BCE_4155. KEGG R02297.
- H2O + xanthosine <=> 9H-xanthine + beta-D-ribose in the intracellular. Xanthosine ribohydrolase (EC 3.2.2.1), encoded by BCE_2927 or BCE_3566. KEGG R02143.
- H2O + adenosine <=> adenine + beta-D-ribose in the intracellular. Adenosine ribohydrolase (EC 3.2.2.1, 3.2.2.7, 3.2.2.8), encoded by BCE_2927 or BCE_3566 or BCE_1588 or BCE_4155. KEGG R01245.
- H2O + inosine <=> hypoxanthine + beta-D-ribose in the intracellular. Inosine ribohydrolase (EC 3.2.2.1, 3.2.2.2, 3.2.2.8), encoded by BCE_2927 or BCE_3566. KEGG R01770.
- H2O + guanosine <=> guanine + beta-D-ribose in the intracellular. Guanosine ribohydrolase (EC 3.2.2.1, 3.2.2.2, 3.2.2.8), encoded by BCE_2927 or BCE_3566. KEGG R01677.
- guanine + alpha-D-ribose 1-phosphate(2-) <=> guanosine + phosphate in the intracellular. guanosine:phosphate alpha-D-ribosyltransferase (EC 2.4.2.1, 2.4.2.15), encoded by BCE_1588 or BCE_4155. KEGG R02147.
- H2O + 3'-GMP <=> guanosine + phosphate in the intracellular. Guanosine 3'-phosphate phosphohydrolase (EC 3.1.3.6), encoded by BCE_4194. KEGG R02148.
- hypoxanthine + 2-deoxy-alpha-D-ribose 1-phosphate(2-) <=> phosphate + 2'-deoxyinosine in the intracellular. Deoxyinosine:orthophosphate ribosyltransferase (EC 2.4.2.1, 2.4.2.4), encoded by BCE_1588 or BCE_4155. KEGG R02748.
- hypoxanthine + alpha-D-ribose 1-phosphate(2-) <=> inosine + phosphate in the intracellular. inosine:phosphate alpha-D-ribosyltransferase (EC 2.4.2.1, 2.4.2.15, 2.4.2.44), encoded by BCE_1588 or BCE_4155. KEGG R01863.
- adenosine + phosphate <=> adenine + alpha-D-ribose 1-phosphate(2-) in the intracellular. Adenosine:phosphate alpha-D-ribosyltransferase (EC 2.4.2.1, 2.4.2.28), encoded by BCE_1588 or BCE_4155 or BCE_2927 or BCE_3566. KEGG R01561.
- alpha-D-ribose 1-phosphate(2-) <=> D-ribose 5-phosphate in the intracellular. D-Ribose 1,5-phosphomutase (EC 5.4.2.2, 5.4.2.7), encoded by BCE_4156 or BCE_5058. KEGG R01057.
- H(+) + AMP + 5-phosphoribosyl diphosphate <=> ATP + D-ribose 5-phosphate in the intracellular. ATP:D-ribose-5-phosphate diphosphotransferase (EC 2.7.6.1), encoded by BCE_0048. KEGG R01049.
- H2O + ADP-D-ribose <=> 2 H(+) + AMP + D-ribose 5-phosphate in the intracellular. ADP-ribose ribophosphohydrolase (EC 3.6.1.-, 3.6.1.13, 3.6.1.21, 3.6.1.53), encoded by BCE_4163. KEGG R01054.
- H(+) + GTP + ADP <=> ATP + GDP(2-) in the intracellular. ATP:GDP phosphotransferase (EC 2.7.4.6, 2.7.4.8), encoded by BCE_1642 or BCE_3352 or BCE_4729. KEGG R00330.
- H(+) + (2S)-2-[5-amino-1-(5-O-phosphonato-beta-D-ribosyl)imidazole-4-carboxamido]succinate + ADP + phosphate <=> ATP + L-aspartate(1-) + 5-amino-1-(5-phosphonato-D-ribosyl)imidazole-4-carboxylate in the intracellular. 1-(5-Phosphoribosyl)-5-amino-4-carboxyimidazole:L-aspartate ligase (ADP-forming) (EC 6.3.2.6), encoded by BCE_0320. KEGG R04591.
- 5-amino-1-(5-phosphonato-D-ribosyl)imidazole-4-carboxylate <=> 5-carboxylatoamino-1-(5-O-phosphonato-D-ribosyl)imidazole(3-) in the intracellular. 5-carboxyamino-1-(5-phospho-D-ribosyl)imidazole carboxymutase (EC 5.4.99.18), encoded by BCE_0317. KEGG R07405.
- ATP + ADP <=> ATP + ADP in the intracellular. ATP:ADP phosphatransferase (EC 2.4.2.12, 2.7.4.6, 3.6.4.10), encoded by BCE_1642 or BCE_3352 or BCE_4729. KEGG R00124.
- AMP + ATP <=> 2 ADP in the intracellular. ATP:AMP phosphotransferase (EC 2.7.4.3), encoded by BCE_0131. KEGG R00127.
- H(+) + ATP + IDP <=> ITP(3-) + ADP in the intracellular. ATP:IDP phosphotransferase (EC 2.7.4.6), encoded by BCE_1642. KEGG R00722.
- 2 H(+) + guanosine 3',5'-bis(diphosphate) + phosphate <=> H(+) + guanosine 3'-diphosphate 5'-triphosphate + H2O in the intracellular. guanosine 3'-diphosphate 5'-triphosphate 5'-phosphohydrolase (EC 3.6.1.11, 3.6.1.40), encoded by BCE_4044. KEGG R03409.
- H(+) + AMP + guanosine 3'-diphosphate 5'-triphosphate <=> ATP + GTP in the intracellular. ATP:GTP 3'-diphosphotransferase (EC 2.7.6.5), encoded by BCE_1320 or BCE_4491. KEGG R00429.
- H2O + 2',3'-cyclic GMP <=> H(+) + 3'-GMP in the intracellular. 2',3'-Cyclic GMP 3'-nucleotidohydrolase (EC 3.1.4.16), encoded by BCE_3724 or BCE_4194. KEGG R05135.
- H2O + 2',3'-cyclic AMP <=> H(+) + 3'-AMP in the intracellular. 2',3'-Cyclic AMP 3'-nucleotidohydrolase (EC 3.1.4.16), encoded by BCE_3724 or BCE_4194. KEGG R03537.
- adenosine + phosphate <=> 3'-AMP + H2O in the intracellular. adenosine 3'-phosphate phosphohydrolase (EC 3.1.3.1, 3.1.3.2, 3.1.3.25, 3.1.3.31, 3.1.3.5, 3.1.3.6, 3.1.30.1, 3.1.4.16, 3.6.1.1, 3.6.1.11), encoded by BCE_4194. KEGG R01562.
- dIDP + ATP <=> dITP + ADP in the intracellular. ATP:dIDP phosphotransferase (EC 2.7.4.6), encoded by BCE_1642. KEGG R03530.
- H(+) + AMP + ADP <=> adenosine + ATP in the intracellular. ATP:adenosine 5'-phosphotransferase (EC 2.7.1.20, 2.7.1.74), encoded by BCE_0015 or BCE_3157 or BCE_4169 or BCE_5113. KEGG R00185.
- adenosine + phosphate <=> AMP + H2O in the intracellular. Adenosine 5'-monophosphate phosphohydrolase (EC 3.1.3.1, 3.1.3.2, 3.1.3.31, 3.1.3.5, 3.1.3.6, 3.6.1.11, 3.6.1.5, 3.6.1.9), encoded by BCE_3157 or BCE_4169 or BCE_5113 or BCE_0015. KEGG R00183.

Genes: BCE_3352, BCE_4729, BCE_1642, BCE_3137, BCE_0048, BCE_4156, BCE_5058, BCE_1470, BCE_1471, BCE_0324, BCE_0328, BCE_0326, BCE_0327, BCE_2187, BCE_0325, BCE_0319, BCE_0320, BCE_3845, BCE_0102, BCE_0103, BCE_0137, BCE_5470, BCE_3622, BCE_0002, BCE_0020, BCE_0029, BCE_2720, BCE_3631, BCE_3856, BCE_3859, BCE_4404, BCE_4718, BCE_4735, BCE_A0091, BCE_0131, BCE_5617, BCE_3157, BCE_4169, BCE_5113, BCE_0015, BCE_4492, BCE_1588, BCE_4155, BCE_2927, BCE_3566, BCE_5594, BCE_0009, BCE_0291, BCE_0062, BCE_4975, BCE_1697, BCE_3914, BCE_3662, BCE_3663, BCE_3664, BCE_4044, BCE_1320, BCE_4491, BCE_1545, BCE_1546, BCE_0321, BCE_0322, BCE_0323, BCE_4585, BCE_4194, BCE_3724, BCE_0016, BCE_4163, BCE_0475, BCE_0318, BCE_0317